Degradation of aromatic compounds - Schistocerca gregaria (desert locust)
KEGG pathway sgre01220
Organism: Schistocerca gregaria (desert locust) (Eukaryotes > Animals > Insects > other Insecta)
Derived from the reference map by orthology, which does not show that the pathway is active here.
Class: Pathway map

[Reactions]
- epsilon-Caprolactone => 6-Hydroxyhexanoic acid. epsilon-Caprolactone + H2O <=> 6-Hydroxyhexanoic acid (R03751, EC 3.1.1.17). Catalysed by gluconolactonase: 126298174, 126298210, 126298212, 126298213, 126298214.
- 6-Hydroxyhexanoic acid => Adipate semialdehyde. 6-Hydroxyhexanoic acid + NADP+ <=> Adipate semialdehyde + NADPH + H+ (R05231, EC 1.1.1.2). Catalysed by alcohol dehydrogenase (NADP+): 126278359, 126291486, 126291661, 126291778, 126291848, 126291893, 126292108, 126292305, 126293251, 126293292, 126293293, 126293333, 126334694, 126335271, 126335394.
- 1-Hydroxymethylnaphthalene => 1-Naphthaldehyde. 1-Hydroxymethylnaphthalene + NAD+ <=> 1-Naphthaldehyde + NADH + H+ (R06917, EC 1.1.1.1). Catalysed by S-(hydroxymethyl)glutathione dehydrogenase / alcohol dehydrogenase: Fdh (126281954), 126319950.
- (2-Naphthyl)methanol => 2-Naphthaldehyde. (2-Naphthyl)methanol + NAD+ <=> 2-Naphthaldehyde + NADH + H+ (R06927, EC 1.1.1.1). Catalysed by S-(hydroxymethyl)glutathione dehydrogenase / alcohol dehydrogenase: Fdh, 126319950.
